A KEGG organism pathway
Organism: Erythrobacter sp. SDW2 (Prokaryotes > Bacteria > Alphaproteobacteria > Erythrobacter)
Derived from the reference map by orthology, which does not show that the pathway is active here.
Only part of this genome's gene assignments is listed here.

[Genes]
  ligA (LY632_07615): DNA ligase (NAD+) [K01972; EC 6.5.1.2]
  dnaG (LY632_09085): DNA primase [K02316; EC 2.7.7.101]
  polA (LY632_01340): DNA polymerase I [K02335; EC 2.7.7.7]
  dnaE (LY632_07815): DNA polymerase III subunit alpha [K02337; EC 2.7.7.7]
  dnaN (LY632_07495): DNA polymerase III subunit beta [K02338; EC 2.7.7.7]
  dnaQ (LY632_02575): DNA polymerase III subunit epsilon [K02342; EC 2.7.7.7]
  LY632_10570: DNA polymerase III subunit gamma/tau [K02343; EC 2.7.7.7]
  rnhA (LY632_12700): ribonuclease HI [K03469; EC 3.1.26.4]

This pathway is DNA replication - Erythrobacter sp. SDW2.
KEGG pathway erys03030
Class: Genetic Information Processing > Replication and repair
